Histidine metabolism in Streptococcus pasteurianus (strain ATCC 43144 / JCM 5346 / CDC 1723-81)
Subsystem of Path2Models BMID000000141323, a genome-scale metabolic model of Streptococcus pasteurianus (strain ATCC 43144 / JCM 5346 / CDC 1723-81). It holds 10 reactions and 21 genes.
The model assigns no subsystems; reactions are grouped by the KEGG pathway of their KEGG reaction, so a group may be only a fragment of its pathway. Arrows are two-way because the pipeline did not curate directions.

1. 1-(5-phospho-D-ribosyl)-ATP:diphosphate phospho-alpha-D-ribosyl-transferase (MNXR55088_i), EC 2.4.2.17
   ATP + 5-phosphoribosyl diphosphate <=> diphosphate(3-) + 1-(5-phospho-D-ribosyl)-ATP  (intracellular)
   Genes: SGPB_1371 or SGPB_1372 or MetaCyc_GJYA_1441_MONOMER or MetaCyc_GJYA_1440_MONOMER

2. Phosphoribosyl-ATP pyrophosphohydrolase (MNXR4426_i), EC 3.6.1.31
   H(+) + diphosphate(3-) + 1-(5-phosphoribosyl)-5'-AMP <=> 1-(5-phospho-D-ribosyl)-ATP + H2O  (intracellular)
   Genes: SGPB_1363 or MetaCyc_GJYA_1432_MONOMER

3. 5-Amino-2-oxopentanoate:2-oxoglutarate aminotransferase (MNXR31722_i), EC 2.6.1.9
   3-(imidazol-4-yl)-2-oxopropyl phosphate(2-) + L-glutamate <=> L-histidinol phosphate(1-) + 2-oxoglutarate  (intracellular)
   Genes: SGPB_1373 or MetaCyc_GJYA_1442_MONOMER

4. L-Histidinol-phosphate phosphohydrolase (MNXR2969_i), EC 3.1.3.15
   L-histidinol(1+) + phosphate <=> L-histidinol phosphate(1-) + H2O  (intracellular)
   Genes: SGPB_0667 or MetaCyc_GJYA_730_MONOMER

5. D-erythro-1-(Imidazol-4-yl)glycerol 3-phosphate hydro-lyase (MNXR3090_i), EC 4.2.1.19
   3-(imidazol-4-yl)-2-oxopropyl phosphate(2-) + H2O <=> D-erythro-1-(imidazol-4-yl)glycerol 3-phosphate(2-)  (intracellular)
   Genes: SGPB_1368 or MetaCyc_GJYA_1437_MONOMER

6. R04558 (MNXR31741_i), EC 2.4.2.-, 4.1.3.-
   H(+) + D-erythro-1-(imidazol-4-yl)glycerol 3-phosphate(2-) + 5-amino-1-(5-phospho-D-ribosyl)imidazole-4-carboxamide(2-) + L-glutamate <=> 5-[(5-phospho-1-deoxy-D-ribulos-1-ylimino)methylamino]-1-(5-phospho-D-ribosyl)imidazole-4-carboxamide + L-glutamine zwitterion  (intracellular)
   Genes: SGPB_1365 or SGPB_1367 or MetaCyc_GJYA_1434_MONOMER

7. N-(5'-Phospho-D-ribosylformimino)-5-amino-1- (5''-phospho-D-ribosyl)-4-imidazolecarboxamide ketol-isomerase (MNXR4439_i), EC 5.3.1.16
   1-(5-phospho-D-ribosyl)-5-[(5-phospho-D-ribosylamino)methylideneamino]imidazole-4-carboxamide(4-) <=> 5-[(5-phospho-1-deoxy-D-ribulos-1-ylimino)methylamino]-1-(5-phospho-D-ribosyl)imidazole-4-carboxamide  (intracellular)
   Genes: SGPB_1366 or MetaCyc_GJYA_1435_MONOMER

8. 1-(5-phospho-D-ribosyl)-AMP 1,6-hydrolase (MNXR4424_i), EC 3.5.4.19
   1-(5-phospho-D-ribosyl)-5-[(5-phospho-D-ribosylamino)methylideneamino]imidazole-4-carboxamide(4-) <=> 1-(5-phosphoribosyl)-5'-AMP + H2O  (intracellular)
   Genes: SGPB_1364 or MetaCyc_GJYA_1433_MONOMER

9. L-histidinal:NAD+ oxidoreductase (MNXR59227_i), EC 1.1.1.23
   H2O + L-histidinal + NAD(+) <=> 2 H(+) + NADH(2-) + L-histidine zwitterion  (intracellular)
   Genes: SGPB_1370 or MetaCyc_GJYA_1439_MONOMER

10. L-Histidinol:NAD+ oxidoreductase (MNXR58251_i), EC 1.1.1.23
   H(+) + NADH(2-) + L-histidinal <=> L-histidinol(1+) + NAD(+)  (intracellular)
   Genes: SGPB_1370 or MetaCyc_GJYA_1439_MONOMER